Transport, extracellular in Enterococcus faecium E6012 (part 1 of 3)
Subsystem of AGORA2 Enterococcus faecium E6012, a genome-scale metabolic model of Enterococcus faecium E6012, version 2.01. It holds 486 reactions and 207 genes.

reaction | equation | compartment | EC | gene rule | PMID
1,2 diacylglycerol transport (extracellular to cytoplasm, n-C18:0) | 1,2-Diacyl-sn-glycerol (dioctadecanoyl, n-C18:0) [extracellular space] → 1,2-Diacyl-sn-glycerol (dioctadecanoyl, n-C18:0) [cytosol] | several | - | - | -
1,5-Diaminopentane (cadaverine) export | 1,5-Diaminopentane [cytosol] → 1,5-Diaminopentane [extracellular space] | several | - | - | -
Transport of D-Glucuronate (in),1-hydroxy S-ibuprofen-glucuronide | 1-hydroxy S-ibuprofen-glucuronide [extracellular space] → 1-hydroxy S-ibuprofen-glucuronide [cytosol] | several | - | 1138935.3.1993_58.peg | -
beta-glucuronidase reaction product export,1-hydroxy S-ibuprofen | 1-hydroxy S-ibuprofen [cytosol] → 1-hydroxy S-ibuprofen [extracellular space] | several | - | - | -
transport of D-Glucuronate 1-OH-midazolam-glucuronide | 1-OH-midazolam-glucuronide [extracellular space] → 1-OH-midazolam-glucuronide [cytosol] | several | - | 1138935.3.1993_58.peg | -
beta-glucuronidase reaction product export 1-OH-midazolam | 1-OH-midazolam [cytosol] → 1-OH-midazolam [extracellular space] | several | - | - | -
transport of D-Glucuronate 2-hydroxy-atorvastatin-acyl-glucuronide | 2-hydroxy-atorvastatin-acyl-glucuronide [extracellular space] → 2-hydroxy-atorvastatin-acyl-glucuronide [cytosol] | several | - | 1138935.3.1993_58.peg | -
beta-glucuronidase reaction product export 2-hydroxy-atorvastatin-acid / ortho-hydroxy-atorvastatin acid | 2-hydroxy-atorvastatin-acid / ortho-hydroxy-atorvastatin acid [cytosol] → 2-hydroxy-atorvastatin-acid / ortho-hydroxy-atorvastatin acid [extracellular space] | several | - | - | -
transport of D-Glucuronate 2-hydroxy-atorvastatin-lactone-glucuronide | 2-hydroxy-atorvastatin-lactone-glucuronide [extracellular space] → 2-hydroxy-atorvastatin-lactone-glucuronide [cytosol] | several | - | 1138935.3.1993_58.peg | -
beta-glucuronidase reaction product export 2-hydroxy-atorvastatin-lactone / ortho-hydroxy-atorvastatin lactone | 2-hydroxy-atorvastatin-lactone / ortho-hydroxy-atorvastatin lactone [cytosol] → 2-hydroxy-atorvastatin-lactone / ortho-hydroxy-atorvastatin lactone [extracellular space] | several | - | - | -
Transport of D-Glucuronate (in),2-hydroxy S-ibuprofen-glucuronide | 2-hydroxy S-ibuprofen-glucuronide [extracellular space] → 2-hydroxy S-ibuprofen-glucuronide [cytosol] | several | - | 1138935.3.1993_58.peg | -
beta-glucuronidase reaction product export,2-hydroxy-S-ibuprofen | 2-hydroxy-S-ibuprofen [cytosol] → 2-hydroxy-S-ibuprofen [extracellular space] | several | - | - | -
2-Oxobutanoate transport via proton symport, reversible | 2-Oxobutanoate [extracellular space] + H+ [extracellular space] ⇌ 2-Oxobutanoate [cytosol] + H+ [cytosol] | several | - | - | -
transport of D-Glucuronate 2-Hydroxy Carbamazepine Glucuronide | 2-Hydroxy Carbamazepine Glucuronide [extracellular space] → 2-Hydroxy Carbamazepine Glucuronide [cytosol] | several | - | 1138935.3.1993_58.peg | -
beta-glucuronidase reaction product export 2-Hydroxycarbamazepine | 2-Hydroxycarbamazepine [cytosol] → 2-Hydroxycarbamazepine [extracellular space] | several | - | - | -
transport of D-Glucuronate 2-Hydroxymetronidazole Glucuronide | 2-Hydroxymetronidazole Glucuronide [extracellular space] → 2-Hydroxymetronidazole Glucuronide [cytosol] | several | - | 1138935.3.1993_58.peg | -
beta-glucuronidase reaction product export 2-Hydroxymetronidazole | 2-Hydroxymetronidazole [cytosol] → 2-Hydroxymetronidazole [extracellular space] | several | - | - | -
Transport of D-Glucuronate (in),3-hydroxy S-ibuprofen-glucuronide | 3-hydroxy S-ibuprofen-glucuronide [extracellular space] → 3-hydroxy S-ibuprofen-glucuronide [cytosol] | several | - | 1138935.3.1993_58.peg | -
beta-glucuronidase reaction product export,3-hydroxy S-ibuprofen | 3-hydroxy S-ibuprofen [cytosol] → 3-hydroxy S-ibuprofen [extracellular space] | several | - | - | -
beta-glucuronidase reaction product export 3-methoxy-acetaminophen | 3-methoxy-acetaminophen [cytosol] → 3-methoxy-acetaminophen [extracellular space] | several | - | - | -
transport of D-Glucuronate 3-Hydroxy Carbamazepine Glucuronide | 3-Hydroxy Carbamazepine Glucuronide [extracellular space] → 3-Hydroxy Carbamazepine Glucuronide [cytosol] | several | - | 1138935.3.1993_58.peg | -
beta-glucuronidase reaction product export 3-Hydroxycarbamazepine | 3-Hydroxycarbamazepine [cytosol] → 3-Hydroxycarbamazepine [extracellular space] | several | - | - | -
transport of D-Glucuronate 3-Hydroxydesloratadine Glucuronide | 3-Hydroxydesloratadine Glucuronide [extracellular space] → 3-Hydroxydesloratadine Glucuronide [cytosol] | several | - | 1138935.3.1993_58.peg | -
beta-glucuronidase reaction product export 3-Hydroxydesloratadine | 3-Hydroxydesloratadine [cytosol] → 3-Hydroxydesloratadine [extracellular space] | several | - | - | -
transport of D-Glucuronate 3-Hydroxy N-Desethylamiodarone Glucuronide (3-Hydroxy_MDEA_Glc) (M15) | 3-Hydroxy N-Desethylamiodarone Glucuronide (3-Hydroxy_MDEA_Glc) (M15) [extracellular space] → 3-Hydroxy N-Desethylamiodarone Glucuronide (3-Hydroxy_MDEA_Glc) (M15) [cytosol] | several | - | 1138935.3.1993_58.peg | -
beta-glucuronidase reaction product export 3-Hydroxy N-Desethylamiodarone (3-Hydroxy_MDEA) (M8) | 3-Hydroxy N-Desethylamiodarone (3-Hydroxy_MDEA) (M8) [cytosol] → 3-Hydroxy N-Desethylamiodarone (3-Hydroxy_MDEA) (M8) [extracellular space] | several | - | - | -
transport of D-Glucuronate 3-Hydroxymorphinan O-Glucuronide | 3-Hydroxymorphinan O-Glucuronide [extracellular space] → 3-Hydroxymorphinan O-Glucuronide [cytosol] | several | - | 1138935.3.1993_58.peg | -
beta-glucuronidase reaction product export 3-Hydroxymorphinan | 3-Hydroxymorphinan [cytosol] → 3-Hydroxymorphinan [extracellular space] | several | - | - | -
transport of D-Glucuronate 4-Dehydroxytempol 1-O-Glucuronide | 4-Dehydroxytempol 1-O-Glucuronide [extracellular space] → 4-Dehydroxytempol 1-O-Glucuronide [cytosol] | several | - | 1138935.3.1993_58.peg | -
beta-glucuronidase reaction product export 4-Dehydroxytempol | 4-Dehydroxytempol [cytosol] → 4-Dehydroxytempol [extracellular space] | several | - | - | -
transport of D-Glucuronate 4-OH-midazolam-glucuronide | 4-OH-midazolam-glucuronide [extracellular space] → 4-OH-midazolam-glucuronide [cytosol] | several | - | 1138935.3.1993_58.peg | -
beta-glucuronidase reaction product export 4-OH-midazolam | 4-OH-midazolam [cytosol] → 4-OH-midazolam [extracellular space] | several | - | - | -
transport of D-Glucuronate 4-Hydroxydiclofenac Glucuronide | 4-Hydroxydiclofenac Glucuronide [extracellular space] → 4-Hydroxydiclofenac Glucuronide [cytosol] | several | - | 1138935.3.1993_58.peg | -
beta-glucuronidase reaction product export 4-Hydroxydiclofenac | 4-Hydroxydiclofenac [cytosol] → 4-Hydroxydiclofenac [extracellular space] | several | - | - | -
transport of D-Glucuronate 4-Hydroxybenzyl Ketoprofen Glucuronide | 4-Hydroxybenzyl Ketoprofen Glucuronide [extracellular space] → 4-Hydroxybenzyl Ketoprofen Glucuronide [cytosol] | several | - | 1138935.3.1993_58.peg | -
beta-glucuronidase reaction product export 4-Hydroxybenzyl Ketoprofen | 4-Hydroxybenzyl Ketoprofen [cytosol] → 4-Hydroxybenzyl Ketoprofen [extracellular space] | several | - | - | -
transport of D-Glucuronate 4-Hydroxy Levamisole Glucuronide | 4-Hydroxy Levamisole Glucuronide [extracellular space] → 4-Hydroxy Levamisole Glucuronide [cytosol] | several | - | 1138935.3.1993_58.peg | -
beta-glucuronidase reaction product export 4-Hydroxy Levamisole (M1) | 4-Hydroxy Levamisole (M1) [cytosol] → 4-Hydroxy Levamisole (M1) [extracellular space] | several | - | - | -
transport of D-Glucuronate 4-Hydroxymethamphetamine Glucuronide | 4-Hydroxymethamphetamine Glucuronide [extracellular space] → 4-Hydroxymethamphetamine Glucuronide [cytosol] | several | - | 1138935.3.1993_58.peg | -
beta-glucuronidase reaction product export 4-Hydroxymethamphetamine | 4-Hydroxymethamphetamine [cytosol] → 4-Hydroxymethamphetamine [extracellular space] | several | - | - | -
transport of D-Glucuronate 4-Hydroxypropranolol Glucuronide | 4-Hydroxypropranolol Glucuronide [extracellular space] → 4-Hydroxypropranolol Glucuronide [cytosol] | several | - | 1138935.3.1993_58.peg | -
beta-glucuronidase reaction product export 4-Hydroxypropanolol | 4-Hydroxypropanolol [cytosol] → 4-Hydroxypropanolol [extracellular space] | several | - | - | -
transport of D-Glucuronate 4-Hydroxy Triazolam Glucuronide | 4-Hydroxy Triazolam Glucuronide [extracellular space] → 4-Hydroxy Triazolam Glucuronide [cytosol] | several | - | 1138935.3.1993_58.peg | -
beta-glucuronidase reaction product export 4-Hydroxytriazolam | 4-Hydroxytriazolam [cytosol] → 4-Hydroxytriazolam [extracellular space] | several | - | - | -
transport of D-Glucuronate 4-Hydroxyvoriconazole Glucuronide | 4-Hydroxyvoriconazole Glucuronide [extracellular space] → 4-Hydroxyvoriconazole Glucuronide [cytosol] | several | - | 1138935.3.1993_58.peg | -
beta-glucuronidase reaction product export 4-Hydroxyvoriconazole | 4-Hydroxyvoriconazole [cytosol] → 4-Hydroxyvoriconazole [extracellular space] | several | - | - | -
transport of D-Glucuronate 5-hydroxy-fluvastatin-glucuronide | 5-hydroxy-fluvastatin-glucuronide [extracellular space] → 5-hydroxy-fluvastatin-glucuronide [cytosol] | several | - | 1138935.3.1993_58.peg | -
beta-glucuronidase reaction product export 5-hydroxy-fluvastatin | 5-hydroxy-fluvastatin [cytosol] → 5-hydroxy-fluvastatin [extracellular space] | several | - | - | -
transport of D-Glucuronate 5-Hydroxy-Sulfapyridine-O-Glucuronide | 5-Hydroxy-Sulfapyridine-O-Glucuronide [extracellular space] → 5-Hydroxy-Sulfapyridine-O-Glucuronide [cytosol] | several | - | 1138935.3.1993_58.peg | -
beta-glucuronidase reaction product export 5-Hydroxy-Sulfapyridine | 5-Hydroxy-Sulfapyridine [cytosol] → 5-Hydroxy-Sulfapyridine [extracellular space] | several | - | - | -
transport of D-Glucuronate 6-beta-OH-gliclazide-glucuronide | 6-beta-OH-gliclazide-glucuronide [extracellular space] → 6-beta-OH-gliclazide-glucuronide [cytosol] | several | - | 1138935.3.1993_58.peg | -
beta-glucuronidase reaction product export 6-beta-OH-gliclazide | 6-beta-OH-gliclazide [cytosol] → 6-beta-OH-gliclazide [extracellular space] | several | - | - | -
transport of D-Glucuronate 6-hydroxy-fluvastatin-glucuronide | 6-hydroxy-fluvastatin-glucuronide [extracellular space] → 6-hydroxy-fluvastatin-glucuronide [cytosol] | several | - | 1138935.3.1993_58.peg | -
beta-glucuronidase reaction product export 6-hydroxy-fluvastatin | 6-hydroxy-fluvastatin [cytosol] → 6-hydroxy-fluvastatin [extracellular space] | several | - | - | -
Transport of D-Glucuronate (in),7-beta-OH-gliclazide-glucuronide | 7-beta-OH-gliclazide-glucuronide [extracellular space] → 7-beta-OH-gliclazide-glucuronide [cytosol] | several | - | 1138935.3.1993_58.peg | -
beta-glucuronidase reaction product export,7-beta-OH-gliclazide | 7-beta-OH-gliclazide [cytosol] → 7-beta-OH-gliclazide [extracellular space] | several | - | - | -
transport of D-Glucuronate 7-hydroxy-Efavirenz Glucuronide | 7-hydroxy-Efavirenz Glucuronide [extracellular space] → 7-hydroxy-Efavirenz Glucuronide [cytosol] | several | - | 1138935.3.1993_58.peg | -
beta-glucuronidase reaction product export 7-hydroxy-Efavirenz | 7-hydroxy-Efavirenz [cytosol] → 7-hydroxy-Efavirenz [extracellular space] | several | - | - | -
transport of D-Glucuronate 8 14-Dihydroxyefavirenz Glucuronide | 8,14-Dihydroxyefavirenz Glucuronide [extracellular space] → 8,14-Dihydroxyefavirenz Glucuronide [cytosol] | several | - | 1138935.3.1993_58.peg | -
beta-glucuronidase reaction product export 8 14-Dihydroxyefavirenz | 8,14-Dihydroxyefavirenz [cytosol] → 8,14-Dihydroxyefavirenz [extracellular space] | several | - | - | -
transport of D-Glucuronate 8-hydroxy-Efavirenz Glucuronide | 8-hydroxy-Efavirenz Glucuronide [extracellular space] → 8-hydroxy-Efavirenz Glucuronide [cytosol] | several | - | 1138935.3.1993_58.peg | -
beta-glucuronidase reaction product export 8-hydroxy-Efavirenz | 8-hydroxy-Efavirenz [cytosol] → 8-hydroxy-Efavirenz [extracellular space] | several | - | - | -
Acetaldehyde Reversible Transport | Acetaldehyde [extracellular space] ⇌ Acetaldehyde [cytosol] | several | - | - | -
N-acetylglucosamine transport via proton symport irreversible | N-acetyl-D-glucosamine [extracellular space] + H+ [extracellular space] → N-acetyl-D-glucosamine [cytosol] + H+ [cytosol] | several | - | - | -
N-Acetyl-D-glucosamine transport via PEP:Pyr PTS | N-acetyl-D-glucosamine [extracellular space] + Phosphoenolpyruvate [cytosol] → N-acetyl-D-glucosamine 6-phosphate(2-) [cytosol] + Pyruvate [cytosol] | several | 2.7.1.69 | (OMA_RS19270 or OMA_RS10640 or OMA_RS14545) and (OMA_RS14545 or OMA_RS10640 or OMA_RS19270) and unknown gene and OMA_RS19905 | -
transport of D-Glucuronate Acetaminophen glucuronide | Acetaminophen glucuronide [extracellular space] → Acetaminophen glucuronide [cytosol] | several | - | 1138935.3.1993_58.peg | -
transport of D-Glucuronate Acetaminophen Glucuronide | Acetaminophen Glucuronide [extracellular space] → Acetaminophen Glucuronide [cytosol] | several | - | 1138935.3.1993_58.peg | -
beta-glucuronidase reaction product export Acetaminophen | acetaminophen/ paracetamol [cytosol] → acetaminophen/ paracetamol [extracellular space] | several | - | - | -
R acetoin diffusion | (R)-Acetoin [extracellular space] ⇌ (R)-Acetoin [cytosol] | several | - | - | -
transport of D-Glucuronate Acetyl 4-Aminobenzoylglycine Glucuronide | Acetyl 4-Aminobenzoylglycine Glucuronide [extracellular space] → Acetyl 4-Aminobenzoylglycine Glucuronide [cytosol] | several | - | 1138935.3.1993_58.peg | -
beta-glucuronidase reaction product export Acetyl 4-Aminobenzoylglycine | Acetyl 4-Aminobenzoylglycine [cytosol] → Acetyl 4-Aminobenzoylglycine [extracellular space] | several | - | - | -
acetate transporter | Acetate [extracellular space] ⇌ Acetate [cytosol] | several | - | - | -
Adenosine Transport Cnt3 | Adenosine [extracellular space] + H+ [extracellular space] ⇌ Adenosine [cytosol] + H+ [cytosol] | several | - | - | -
Adenosylcobalamin transport via ABC system | Adenosylcobalamin [extracellular space] + ATP [cytosol] + H2O [cytosol] → Adenosylcobalamin [cytosol] + ADP [cytosol] + H+ [cytosol] + phosphate [cytosol] | several | - | 1138935.3.1038_58.peg | -
L-alanyl-L-aspartate transport via ABC system | L-alanyl-L-aspartate [extracellular space] + ATP [cytosol] + H2O [cytosol] → ADP [cytosol] + L-alanyl-L-aspartate [cytosol] + H+ [cytosol] + phosphate [cytosol] | several | - | (OMA_RS18475 or OMA_RS15575) or (OMA_RS15585 or OMA_RS18465) or (OMA_RS18470 or OMA_RS15570) or (OMA_RS17270 or OMA_RS18450 or OMA_RS15590) | -
L-alanyl-L-glutamine transport via ABC system | L-alanyl-L-glutamine [extracellular space] + ATP [cytosol] + H2O [cytosol] → ADP [cytosol] + L-alanyl-L-glutamine [cytosol] + H+ [cytosol] + phosphate [cytosol] | several | - | (OMA_RS18475 or OMA_RS15575) or (OMA_RS15585 or OMA_RS18465) or (OMA_RS18470 or OMA_RS15570) or (OMA_RS18450 or OMA_RS17270 or OMA_RS15590) | -
L-alanyl-L-glutamate transport via ABC system | L-alanyl-L-glutamate [extracellular space] + ATP [cytosol] + H2O [cytosol] → ADP [cytosol] + L-alanyl-L-glutamate [cytosol] + H+ [cytosol] + phosphate [cytosol] | several | - | (OMA_RS18475 or OMA_RS15575) or (OMA_RS15585 or OMA_RS18465) or (OMA_RS18470 or OMA_RS15570) or (OMA_RS15590 or OMA_RS17270 or OMA_RS18450) | -
L-alanylglycine transport via ABC system | L-alanylglycine [extracellular space] + ATP [cytosol] + H2O [cytosol] → ADP [cytosol] + L-alanylglycine [cytosol] + H+ [cytosol] + phosphate [cytosol] | several | - | (OMA_RS18475 or OMA_RS15575) or (OMA_RS18465 or OMA_RS15585) or (OMA_RS15570 or OMA_RS18470) or (OMA_RS17270 or OMA_RS18450 or OMA_RS15590) | -
L-alanyl-L-histidine transport via ABC system | L-alanyl-L-histidine [extracellular space] + ATP [cytosol] + H2O [cytosol] → ADP [cytosol] + L-alanyl-L-histidine [cytosol] + H+ [cytosol] + phosphate [cytosol] | several | - | (OMA_RS18475 or OMA_RS15575) or (OMA_RS18465 or OMA_RS15585) or (OMA_RS15570 or OMA_RS18470) or (OMA_RS18450 or OMA_RS17270 or OMA_RS15590) | -
L-alanyl-L-leucine transport via ABC system | L-alanyl-L-leucine [extracellular space] + ATP [cytosol] + H2O [cytosol] → ADP [cytosol] + L-alanyl-L-leucine [cytosol] + H+ [cytosol] + phosphate [cytosol] | several | - | (OMA_RS18475 or OMA_RS15575) or (OMA_RS18465 or OMA_RS15585) or (OMA_RS18470 or OMA_RS15570) or (OMA_RS15590 or OMA_RS17270 or OMA_RS18450) | -
Transport of Alanine via Pat4 | L-alanine [extracellular space] ⇌ L-alanine [cytosol] | several | - | 1138935.3.183.peg or 1138935.3.1601.peg or 1138935.3.1737.peg | -
L-alanyl-L-threonine transport via ABC system | L-alanyl-L-threonine [extracellular space] + ATP [cytosol] + H2O [cytosol] → ADP [cytosol] + L-alanyl-L-threonine [cytosol] + H+ [cytosol] + phosphate [cytosol] | several | - | (OMA_RS18475 or OMA_RS15575) or (OMA_RS18465 or OMA_RS15585) or (OMA_RS15570 or OMA_RS18470) or (OMA_RS18450 or OMA_RS17270 or OMA_RS15590) | -
transport of D-Glucuronate 4-Hydroxyalprazolam Glucuronide | 4-Hydroxyalprazolam Glucuronide [extracellular space] → 4-Hydroxyalprazolam Glucuronide [cytosol] | several | - | 1138935.3.1993_58.peg | -
beta-glucuronidase reaction product export 4-Hydroxyalprazolam | 4-Hydroxyalprazolam [cytosol] → 4-Hydroxyalprazolam [extracellular space] | several | - | - | -
transport of D-Glucuronate Alpha-Hydroxyalprazolam Glucuronide | Alpha-Hydroxyalprazolam Glucuronide [extracellular space] → Alpha-Hydroxyalprazolam Glucuronide [cytosol] | several | - | 1138935.3.1993_58.peg | -
beta-glucuronidase reaction product export Alpha-Hydroxyalprazolam | Alpha-Hydroxyalprazolam [cytosol] → Alpha-Hydroxyalprazolam [extracellular space] | several | - | - | -
transport of D-Glucuronate Desmethylalfentanil Glucuronide (AM14 Glucuronide) | Desmethylalfentanil Glucuronide (AM14 Glucuronide) [extracellular space] → Desmethylalfentanil Glucuronide (AM14 Glucuronide) [cytosol] | several | - | 1138935.3.1993_58.peg | -
beta-glucuronidase reaction product export Desmethylalfentanil (AM14) | Desmethylalfentanil (AM14) [cytosol] → Desmethylalfentanil (AM14) [extracellular space] | several | - | - | -
beta-glucuronidase reaction product export AM1c (cyclosporine) | AM1c (cyclosporine) [cytosol] → AM1c (cyclosporine) [extracellular space] | several | - | - | -
transport of D-Glucuronate AM1c-glucuronide (cyclosporine) | AM1c-glucuronide (cyclosporine) [extracellular space] → AM1c-glucuronide (cyclosporine) [cytosol] | several | - | 1138935.3.1993_58.peg | -
transport of D-Glucuronate N-(4-Hydroxyphenyl)Propanamide Glucuronide (AM5 Glucuronide) | N-(4-Hydroxyphenyl)Propanamide Glucuronide (AM5 Glucuronide) [extracellular space] → N-(4-Hydroxyphenyl)Propanamide Glucuronide (AM5 Glucuronide) [cytosol] | several | - | 1138935.3.1993_58.peg | -
beta-glucuronidase reaction product export N-(4-Hydroxyphenyl)Propanamide (AM5) | N-(4-Hydroxyphenyl)Propanamide (AM5) [cytosol] → N-(4-Hydroxyphenyl)Propanamide (AM5) [extracellular space] | several | - | - | -
transport of D-Glucuronate Desmethylnoralfentanil Glucuronide (AM6 Glucuronide) | Desmethylnoralfentanil Glucuronide (AM6 Glucuronide) [extracellular space] → Desmethylnoralfentanil Glucuronide (AM6 Glucuronide) [cytosol] | several | - | 1138935.3.1993_58.peg | -
beta-glucuronidase reaction product export Desmethylnoralfentanil (AM6) | Desmethylnoralfentanil (AM6) [cytosol] → Desmethylnoralfentanil (AM6) [extracellular space] | several | - | - | -
transport of D-Glucuronate Carboxylamiodarone Glucuronide (M19) | Carboxylamiodarone Glucuronide (M19) [extracellular space] → Carboxylamiodarone Glucuronide (M19) [cytosol] | several | - | 1138935.3.1993_58.peg | -
beta-glucuronidase reaction product export Carboxylamiodarone (M12) | Carboxylamiodarone (M12) [cytosol] → Carboxylamiodarone (M12) [extracellular space] | several | - | - | -
transport of D-Glucuronate Amiodarone Glucuronide (M16) | Amiodarone Glucuronide (M16) [extracellular space] → Amiodarone Glucuronide (M16) [cytosol] | several | - | 1138935.3.1993_58.peg | -
beta-glucuronidase reaction product export Amiodarone | Amiodarone [cytosol] → Amiodarone [extracellular space] | several | - | - | -
transport of D-Glucuronate Amantadine M6 Glucuronide | Amantadine M6 Glucuronide [extracellular space] → Amantadine M6 Glucuronide [cytosol] | several | - | 1138935.3.1993_58.peg | -
beta-glucuronidase reaction product export Oxidation Product Of M3 M6 | Oxidation Product Of M3 M6 [cytosol] → Oxidation Product Of M3 M6 [extracellular space] | several | - | - | -
transport of D-Glucuronate 4-Aminobenzoylglycine Glucuronide | 4-Aminobenzoylglycine Glucuronide [extracellular space] → 4-Aminobenzoylglycine Glucuronide [cytosol] | several | - | 1138935.3.1993_58.peg | -
beta-glucuronidase reaction product export 4-Aminobenzoylglycine | 4-Aminobenzoylglycine [cytosol] → 4-Aminobenzoylglycine [extracellular space] | several | - | - | -
arbutin transport via PEP:Pyr PTS | Arbutin [extracellular space] + Phosphoenolpyruvate [cytosol] → Arbutin 6-phosphate [cytosol] + Pyruvate [cytosol] | several | - | unknown gene and (OMA_RS20785 or OMA_RS07520 or OMA_RS16590 or OMA_RS09580) and (OMA_RS20785 or OMA_RS07520 or OMA_RS16590 or OMA_RS09580) and (OMA_RS07520 or OMA_RS20785 or OMA_RS09580 or OMA_RS16590) and OMA_RS19905 | -
L-arabinose transport via ABC system | L-arabinose [extracellular space] + ATP [cytosol] + H2O [cytosol] → ADP [cytosol] + L-arabinose [cytosol] + H+ [cytosol] + phosphate [cytosol] | several | 3.6.3.17 | ((OMA_RS21055 or OMA_RS10720) and (OMA_RS20450 or OMA_RS21050 or OMA_RS10710) and (OMA_RS10715 or OMA_RS21045 or OMA_RS20455)) or OMA_RS18525 or OMA_RS13630 or OMA_RS13625 or OMA_RS13620 | -
L-arabinose transport via proton symport | L-arabinose [extracellular space] + H+ [extracellular space] ⇌ L-arabinose [cytosol] + H+ [cytosol] | several | - | OMA_RS18160 | -
L arginine transport in via proton symport | L-arginine [extracellular space] + H+ [extracellular space] → L-arginine [cytosol] + H+ [cytosol] | several | - | - | -
Y+Lat2 Utilized Transport | L-arginine [extracellular space] + Ornithine [cytosol] ⇌ L-arginine [cytosol] + Ornithine [extracellular space] | several | - | 1138935.3.1362.peg or 1138935.3.193.peg or 1138935.3.2557.peg or 1138935.3.87.peg | -
arsenobetaine transport in via ABC system | Arsenobetaine [extracellular space] + ATP [cytosol] + H2O [cytosol] → ADP [cytosol] + Arsenobetaine [cytosol] + H+ [cytosol] + phosphate [cytosol] | several | - | OMA_RS17640 and OMA_RS17635 and OMA_RS17640 | -
beta-glucuronidase reaction product export atorvastatin-acid | atorvastatin-acid [cytosol] → atorvastatin-acid [extracellular space] | several | - | - | -
transport of D-Glucuronate atorvastatin-acyl-glucuronide / G2 | atorvastatin-acyl-glucuronide / G2 [extracellular space] → atorvastatin-acyl-glucuronide / G2 [cytosol] | several | - | 1138935.3.1993_58.peg | -
transport of D-Glucuronate atorvastatin-ether-glucuronide -G1 | atorvastatin-ether-glucuronide -G1 [extracellular space] → atorvastatin-ether-glucuronide -G1 [cytosol] | several | - | 1138935.3.1993_58.peg | -
transport of D-Glucuronate atorvastatin-lactone-ether-glucuronide / G3 | atorvastatin-lactone-ether-glucuronide / G3 [extracellular space] → atorvastatin-lactone-ether-glucuronide / G3 [cytosol] | several | - | 1138935.3.1993_58.peg | -
beta-glucuronidase reaction product export atorvastatin-lactone | atorvastatin-lactone [cytosol] → atorvastatin-lactone [extracellular space] | several | - | - | -
transport of D-Glucuronate Bis-(P-Hydroxy-Phenyl)-Pyridyl-2-Methane Glucuronide | Bis-(P-Hydroxy-Phenyl)-Pyridyl-2-Methane Glucuronide [extracellular space] → Bis-(P-Hydroxy-Phenyl)-Pyridyl-2-Methane Glucuronide [cytosol] | several | - | 1138935.3.1993_58.peg | -
beta-glucuronidase reaction product export (Bis-(P-Hydroxyphenyl)-Pyridyl-2-Methane | (Bis-(P-Hydroxyphenyl)-Pyridyl-2-Methane [cytosol] → (Bis-(P-Hydroxyphenyl)-Pyridyl-2-Methane [extracellular space] | several | - | - | -
beta-glucuronidase reaction product export BILR 355 | BILR 355 [cytosol] → BILR 355 [extracellular space] | several | - | - | -
transport of D-Glucuronate BILR M10 | BILR M10 [extracellular space] → BILR M10 [cytosol] | several | - | 1138935.3.1993_58.peg | -
transport of D-Glucuronate BILR M12 | BILR M12 [extracellular space] → BILR M12 [cytosol] | several | - | 1138935.3.1993_58.peg | -
beta-glucuronidase reaction product export BILR M14 | BILR M14 [cytosol] → BILR M14 [extracellular space] | several | - | - | -
transport of D-Glucuronate BILR M15 | BILR M15 [extracellular space] → BILR M15 [cytosol] | several | - | 1138935.3.1993_58.peg | -
transport of D-Glucuronate BILR M16 | BILR M16 [extracellular space] → BILR M16 [cytosol] | several | - | 1138935.3.1993_58.peg | -
beta-glucuronidase reaction product export BILR M7 | BILR M7 [cytosol] → BILR M7 [extracellular space] | several | - | - | -
transport of D-Glucuronate Bosentan Glucuronide | Bosentan Glucuronide [extracellular space] → Bosentan Glucuronide [cytosol] | several | - | 1138935.3.1993_58.peg | -
beta-glucuronidase reaction product export Bosentan | Bosentan [cytosol] → Bosentan [extracellular space] | several | - | - | -
Biotin transport via ABC system | ATP [cytosol] + Biotin [extracellular space] + H2O [cytosol] → ADP [cytosol] + Biotin [cytosol] + H+ [cytosol] + phosphate [cytosol] | several | - | 1138935.3.1579_16.peg | -
transport of D-Glucuronate Benzoic acid glucuronide | Benzoic Acid Glucuronide [extracellular space] → Benzoic Acid Glucuronide [cytosol] | several | - | 1138935.3.1993_58.peg | -
beta-glucuronidase reaction product export Benzoate | benzoate [cytosol] → benzoate [extracellular space] | several | - | - | -
Transport of D-Glucuronate (in),S-carboxy ibuprofen glucuronide | S-carboxy ibuprofen glucuronide [extracellular space] → S-carboxy ibuprofen glucuronide [cytosol] | several | - | 1138935.3.1993_58.peg | -
beta-glucuronidase reaction product export,S-carboxy ibuprofen | S-carboxy ibuprofen [cytosol] → S-carboxy ibuprofen [extracellular space] | several | - | - | -
Calcium transport via proton antiport, irreversible | calcium(2+) [extracellular space] + H+ [cytosol] → calcium(2+) [cytosol] + H+ [extracellular space] | several | - | - | -
transport of D-Glucuronate Carbamazepine Glucuronide | Carbamazepine Glucuronide [extracellular space] → Carbamazepine Glucuronide [cytosol] | several | - | 1138935.3.1993_58.peg | -
beta-glucuronidase reaction product export Carbamazepine | Carbamazepine [cytosol] → Carbamazepine [extracellular space] | several | - | - | -
cadmium transport out via ABC system | ATP [cytosol] + Cadmium [cytosol] + H2O [cytosol] → ADP [cytosol] + Cadmium [extracellular space] + H+ [cytosol] + phosphate [cytosol] | several | 3.6.3.3, 3.6.3.46 | OMA_RS20715 or OMA_RS13475 or OMA_RS09900 or OMA_RS19765 or OMA_RS09925 or OMA_RS09930 | -
cadmium transport out via antiport, reversible | Cadmium [cytosol] + H+ [extracellular space] + potassium [extracellular space] ⇌ Cadmium [extracellular space] + H+ [cytosol] + potassium [cytosol] | several | - | OMA_RS20010 | -
potassium transport via uniport reversible (facilitated diffusion) | potassium [extracellular space] ⇌ potassium [cytosol] | several | - | - | -
potassium proton antiporter irreversible | H+ [extracellular space] + potassium [cytosol] → H+ [cytosol] + potassium [extracellular space] | several | - | (OMA_RS09130 or OMA_RS18305) or OMA_RS20035 | -
Zinc transport out via antiport | H+ [extracellular space] + potassium [extracellular space] + Zinc [cytosol] ⇌ H+ [cytosol] + potassium [cytosol] + Zinc [extracellular space] | several | - | OMA_RS20010 | -
zinc transport via ABC system | ATP [cytosol] + H2O [cytosol] + Zinc [extracellular space] → ADP [cytosol] + H+ [cytosol] + phosphate [cytosol] + Zinc [cytosol] | several | 3.6.3.5 | OMA_RS19060 and OMA_RS19070 and OMA_RS19065 | -
transport of D-Glucuronate CD6168 Glucuronide | CD6168 Glucuronide [extracellular space] → CD6168 Glucuronide [cytosol] | several | - | 1138935.3.1993_58.peg | -
beta-glucuronidase reaction product export CD6168 | CD6168 [cytosol] → CD6168 [extracellular space] | several | - | - | -
cellobiose transport via PEPPyr PTS | cellobiose [extracellular space] + Phosphoenolpyruvate [cytosol] → 6-Phospho-beta-D-glucosyl-(1,4)-D-glucose [cytosol] + Pyruvate [cytosol] | several | - | ((OMA_RS14395 or OMA_RS16385 or OMA_RS19300 or OMA_RS18060 or OMA_RS21020 or OMA_RS08430 or OMA_RS10610 or OMA_RS16365 or OMA_RS14530) and (OMA_RS16380 or OMA_RS21010 or OMA_RS08425)) or (OMA_RS08420 or OMA_RS09385 or OMA_RS16375 or OMA_RS21000) | -
L-cysteinylglycine transport via ABC system | ATP [cytosol] + L-cysteinylglycine [extracellular space] + H2O [cytosol] → ADP [cytosol] + L-cysteinylglycine [cytosol] + H+ [cytosol] + phosphate [cytosol] | several | - | (OMA_RS15575 or OMA_RS18475) or (OMA_RS15585 or OMA_RS18465) or (OMA_RS18470 or OMA_RS15570) or (OMA_RS15590 or OMA_RS18450 or OMA_RS17270) | -
transport of D-Glucuronate Chloramphenicol 3-Glucuronide | Chloramphenicol 3-Glucuronide [extracellular space] → Chloramphenicol 3-Glucuronide [cytosol] | several | - | 1138935.3.1993_58.peg | -
choline transport via ABC system | ATP [cytosol] + Choline [extracellular space] + H2O [cytosol] → ADP [cytosol] + Choline [cytosol] + H+ [cytosol] + phosphate [cytosol] | several | - | OMA_RS16025 and OMA_RS16020 and OMA_RS16010 and OMA_RS16015 | -
choline transport via proton symport, reversible | Choline [extracellular space] + H+ [extracellular space] ⇌ Choline [cytosol] + H+ [cytosol] | several | - | OMA_RS18315 or OMA_RS19520 | -
Choline ABC transport | ATP [cytosol] + Choline sulfate [extracellular space] + H2O [cytosol] → ADP [cytosol] + Choline sulfate [cytosol] + H+ [cytosol] + phosphate [cytosol] | several | - | OMA_RS16025 and OMA_RS16020 and OMA_RS16010 and OMA_RS16015 | -
transport of D-Glucuronate Carboxycelecoxib Glucuronide | Carboxycelecoxib Glucuronide [extracellular space] → Carboxycelecoxib Glucuronide [cytosol] | several | - | 1138935.3.1993_58.peg | -
beta-glucuronidase reaction product export Carboxycelecoxib | Carboxycelecoxib [cytosol] → Carboxycelecoxib [extracellular space] | several | - | - | -
transport of D-Glucuronate Celecoxib Glucuronide | Celecoxib Glucuronide [extracellular space] → Celecoxib Glucuronide [cytosol] | several | - | 1138935.3.1993_58.peg | -
beta-glucuronidase reaction product export Celecoxib | Celecoxib [cytosol] → Celecoxib [extracellular space] | several | - | - | -
beta-glucuronidase reaction product export Clopidogrel Carboxylic Acid | Clopidogrel Carboxylic Acid [cytosol] → Clopidogrel Carboxylic Acid [extracellular space] | several | - | - | -
transport of D-Glucuronate Clopidogrel Acyl-Beta-D-Glucuronide | Clopidogrel Acyl-Beta-D-Glucuronide [extracellular space] → Clopidogrel Acyl-Beta-D-Glucuronide [cytosol] | several | - | 1138935.3.1993_58.peg | -
CO2 Transporter via Diffusion | CO2 [extracellular space] ⇌ CO2 [cytosol] | several | - | - | -
cobalt transport in/out via permease (no H+) | Co2+ [cytosol] ⇌ Co2+ [extracellular space] | several | - | OMA_RS08300 | -
L-carnitine transport via ABC system | ATP [cytosol] + L-Carnitine [extracellular space] + H2O [cytosol] → ADP [cytosol] + L-Carnitine [cytosol] + H+ [cytosol] + phosphate [cytosol] | several | - | OMA_RS16025 and OMA_RS16020 and OMA_RS16010 and OMA_RS16015 | -
beta-glucuronidase reaction product export cerivastatin-M1 | cerivastatin-M1 [cytosol] → cerivastatin-M1 [extracellular space] | several | - | - | -
beta-glucuronidase reaction product export cerivastatin-M23 | cerivastatin-M23 [cytosol] → cerivastatin-M23 [extracellular space] | several | - | - | -
Crotono-betaine ABC transport | ATP [cytosol] + crotonobetaine [extracellular space] + H2O [cytosol] → ADP [cytosol] + crotonobetaine [cytosol] + H+ [cytosol] + phosphate [cytosol] | several | - | OMA_RS17640 and OMA_RS17640 and OMA_RS17635 | -
transport of D-Glucuronate cerivastatin-M1-glucuronide | cerivastatin-M1-glucuronide [extracellular space] → cerivastatin-M1-glucuronide [cytosol] | several | - | 1138935.3.1993_58.peg | -
transport of D-Glucuronate cerivastatin-M23-glucuronide | cerivastatin-M23-glucuronide [extracellular space] → cerivastatin-M23-glucuronide [cytosol] | several | - | 1138935.3.1993_58.peg | -
transport of D-Glucuronate Deaminated Amiodarone Glucuronide (M14) | Deaminated Amiodarone Glucuronide (M14) [extracellular space] → Deaminated Amiodarone Glucuronide (M14) [cytosol] | several | - | 1138935.3.1993_58.peg | -
beta-glucuronidase reaction product export Deaminated Amiodarone (M5) | Deaminated Amiodarone (M5) [cytosol] → Deaminated Amiodarone (M5) [extracellular space] | several | - | - | -